Starch and sucrose metabolism in Aeromonas hydrophila SNUFPC A8
Subsystem of AGORA2 Aeromonas hydrophila SNUFPC A8, a genome-scale metabolic model of Aeromonas hydrophila SNUFPC A8, version 2.01. It holds 18 reactions and 22 genes.

1. Amylomaltase (maltotriose) (AMALT1), EC 2.4.1.25
   Maltose + maltotriose -> D-glucose + Maltotetraose  (cytosol)
   Genes: AH8_RS0121990

2. beta-glucosidase (methyl-alpha-D-glucoside) (MADGBG), EC 3.2.1.21
   H2O + alpha-Methyl-D-glucoside <-> D-glucose + methanol  (cytosol)
   Genes: AH8_RS0101935 or AH8_RS0100050

3. beta-glucosidase (MBDGBG), EC 3.2.1.21
   H2O + beta-Methylglucoside <-> D-glucose + methanol  (cytosol)
   Genes: AH8_RS0100050 or AH8_RS0101935

4. Sucrose:sucrose 1F-beta-D-fructosyltransferase (S1FBFRCTSLT)
   2 Sucrose <-> 1F-beta-D-Fructosylsucrose + D-glucose  (cytosol)
   Genes: AH8_RS0111745 or WP_017409686.1

5. Amylomaltase (maltotetraose) (AMALT2), EC 2.4.1.25
   Maltose + Maltotetraose -> D-glucose + maltopentaose  (cytosol)
   Genes: AH8_RS0121990

6. Amylomaltase (maltopentaose) (AMALT3), EC 2.4.1.25
   Maltose + maltopentaose -> D-glucose + Maltohexaose  (cytosol)
   Genes: AH8_RS0121990

7. Amylomaltase (maltohexaose) (AMALT4), EC 2.4.1.25
   Maltose + Maltohexaose -> D-glucose + maltoheptaose  (cytosol)
   Genes: AH8_RS0121990

8. 1,4-beta-D-Glucan glucohydrolase (BGLA), EC 3.2.1.21
   cellobiose + H2O -> 2 D-glucose  (cytosol)
   Genes: AH8_RS0100050 or AH8_RS0101935

9. beta-glucoside kinase, cellobiose kinase (CELLBK)
   ATP + cellobiose -> 6-Phospho-beta-D-glucosyl-(1,4)-D-glucose + ADP + H+  (cytosol)
   Genes: AH8_RS0100835

10. beta-fructofuranosidase (FFSD), EC 3.2.1.26
   H2O + Sucrose 6-phosphate -> D-Fructose + D-Glucose 6-phosphate  (cytosol)

11. glycogen synthase (ADPGlc) (GLCS1), EC 2.4.1.21
   ADP alpha-D-glucoside(2-) -> ADP + Glycogen + H+  (cytosol)
   Genes: AH8_RS0110285

12. glycogen phosphorylase (GLCP)
   Glycogen + phosphate -> D-Glucose 1-phosphate  (cytosol)
   Genes: WP_017409558.1 or AH8_RS0110810

13. 3 phospho D glyceroyl phosphate alpha D glucose 1 phosphate 6 phosphotransferase (G16BPS)
   3-Phospho-D-glyceroyl phosphate + D-Glucose 1-phosphate <-> 3-Phospho-D-glycerate + Alpha-D-Glucose 1,6-bisphosphate  (cytosol)
   Genes: AH8_RS0115240

14. Glucose-1-phosphate cytidylyltransferase (EC 2.7.7.33) (G1PCT)
   CTP + D-Glucose 1-phosphate + H+ <-> CDPglucose + Diphosphate  (cytosol)
   Genes: WP_017409729.1 or AH8_RS24190

15. Alpha-Glucosidase (MALT), EC 3.2.1.20
   H2O + Maltose -> 2 D-glucose  (cytosol)
   Genes: WP_017409153.1 or (AH8_RS0112010 or WP_017409737.1)

16. maltose-6-phosphate hydrolase (MALT6PH), EC 3.2.1.122
   H2O + Maltose 6-phosphate -> D-Glucose 6-phosphate + D-glucose  (cytosol)
   Genes: AH8_RS0120155

17. maltose O-acetyltransferase (MALTATr), EC 2.3.1.79
   Acetyl-CoA + Maltose <-> Acetyl-maltose + CoA  (cytosol)
   Genes: AH8_RS0106595 or WP_017409474.1 or WP_017408970.1 or WP_017409316.1

18. trehalose-6-phosphate hydrolase (TRE6PH), EC 3.2.1.93
   H2O + alpha,alpha-Trehalose 6-phosphate -> D-Glucose 6-phosphate + D-glucose  (cytosol)
   Genes: AH8_RS0108140 or AH8_RS0110195

Genes: AH8_RS0121990, AH8_RS0100050, AH8_RS0101935, AH8_RS0100835, AH8_RS0115240, WP_017409729.1, AH8_RS24190, WP_017409558.1, AH8_RS0110810, AH8_RS0110285, WP_017409153.1, AH8_RS0112010, WP_017409737.1, AH8_RS0120155, AH8_RS0106595, WP_017409474.1, WP_017408970.1, WP_017409316.1, AH8_RS0111745, WP_017409686.1, AH8_RS0108140, AH8_RS0110195